Glyoxylate and dicarboxylate metabolism in an organism or community that the file does not name
Subsystem of 1334_or_mb1_mdr_rdr_dp_mb2_lib_bz_fix (JorgeAEP/JorgeEspejel_MasterThesis), a genome-scale metabolic model of an organism or community that the file does not name. It holds 5 reactions and 10 genes.
The model file names no subsystems; reactions are grouped by the subsystem or pathway that their identifiers have in BiGG, VMH, KEGG or MetaCyc, so a group may be only a fragment of its pathway.

reaction | equation | compartment | EC | gene rule | PMID
2-dehydro-3-deoxy-phosphogluconate aldolase | 4 Hydroxy 2 oxoglutarate <-> Glyoxylate + Pyruvate | cytosol | 4.1.3.16, 4.1.3.42 | - | -
Glyoxylate oxidase | Glyoxylate + H2O + NAD+ -> 2 H+ + NADH + Oxalate | cytosol | - | BIPGIN_04288 or BIPGIN_04316 | -
Glycolate oxidase | Glycolate + O2 -> Glyoxylate + Hydrogen peroxide | cytosol | 1.1.3.15 | BIPGIN_00169 or BIPGIN_00783 or BIPGIN_03901 | -
(3R)-3-Hydroxybutanoyl-CoA hydro-lyase | (R)-3-Hydroxybutyryl-CoA <-> Crotonoyl-CoA + H2O | cytosol | 4.2.1.55 | BIPGIN_01923 or BIPGIN_02537 or BIPGIN_03935 | -
Tartronate semialdehyde reductase (NADP) | 2-Hydroxy-3-oxopropanoate + H+ + NADPH -> (R)-Glycerate + NADP+ | cytosol | - | BIPGIN_01223 or BIPGIN_02185 | -

Genes: BIPGIN_04288, BIPGIN_04316, BIPGIN_00169, BIPGIN_00783, BIPGIN_03901, BIPGIN_01923, BIPGIN_02537, BIPGIN_03935, BIPGIN_01223, BIPGIN_02185